# Purine metabolism - Agrococcus sp. Marseille-Q4369
KEGG pathway agro00230
Organism: Agrococcus sp. Marseille-Q4369 (Prokaryotes > Bacteria > Actinomycetota > Agrococcus)
The steps and any description are KEGG's general ones. This genome's genes are matched to them by orthology.
Class: Metabolism > Nucleotide metabolism

De novo purine biosynthesis, PRPP + glutamine => IMP (module M00048, complete in this genome)
(1) 5-Phospho-alpha-D-ribose 1-diphosphate + L-Glutamine => 5-Phosphoribosylamine. 5-Phosphoribosylamine + Diphosphate + L-Glutamate <=> L-Glutamine + 5-Phospho-alpha-D-ribose 1-diphosphate + H2O (R01072, EC 2.4.2.14). Catalysed by amidophosphoribosyltransferase: purF (JSQ78_10920).
(2) 5-Phosphoribosylamine => 5'-Phosphoribosylglycinamide. ATP + 5-Phosphoribosylamine + Glycine <=> ADP + Orthophosphate + 5'-Phosphoribosylglycinamide (R04144, EC 6.3.4.13). Catalysed by phosphoribosylamine---glycine ligase: purD (JSQ78_10875).
(3) 5'-Phosphoribosylglycinamide => 5'-Phosphoribosyl-N-formylglycinamide. 10-Formyltetrahydrofolate + 5'-Phosphoribosylglycinamide <=> Tetrahydrofolate + 5'-Phosphoribosyl-N-formylglycinamide (R04325, EC 2.1.2.2). Catalysed by phosphoribosylglycinamide formyltransferase 1: JSQ78_06600.
(4) 5'-Phosphoribosyl-N-formylglycinamide => 2-(Formamido)-N1-(5'-phosphoribosyl)acetamidine. ATP + 5'-Phosphoribosyl-N-formylglycinamide + L-Glutamine + H2O <=> ADP + Orthophosphate + 2-(Formamido)-N1-(5'-phosphoribosyl)acetamidine + L-Glutamate (R04463, EC 6.3.5.3). Catalysed by phosphoribosylformylglycinamidine synthase subunit PurS: purS (JSQ78_10860); phosphoribosylformylglycinamidine synthase subunit PurQ / glutaminase: purQ (JSQ78_10855); phosphoribosylformylglycinamidine synthase subunit PurL: purL (JSQ78_10845).
(5) 2-(Formamido)-N1-(5'-phosphoribosyl)acetamidine => Aminoimidazole ribotide. ATP + 2-(Formamido)-N1-(5'-phosphoribosyl)acetamidine <=> ADP + Orthophosphate + Aminoimidazole ribotide (R04208, EC 6.3.3.1). Catalysed by phosphoribosylformylglycinamidine cyclo-ligase: JSQ78_10940.
(6) Aminoimidazole ribotide => 5-Carboxyamino-1-(5-phospho-D-ribosyl)imidazole. ATP + Aminoimidazole ribotide + HCO3- <=> ADP + Orthophosphate + 5-Carboxyamino-1-(5-phospho-D-ribosyl)imidazole (R07404, EC 6.3.4.18). Catalysed by 5-(carboxyamino)imidazole ribonucleotide synthase: JSQ78_12260.
(7) 5-Carboxyamino-1-(5-phospho-D-ribosyl)imidazole <=> 1-(5-Phospho-D-ribosyl)-5-amino-4-imidazolecarboxylate (R07405, EC 5.4.99.18). Catalysed by 5-(carboxyamino)imidazole ribonucleotide mutase: purE (JSQ78_12265).
(8) 1-(5-Phospho-D-ribosyl)-5-amino-4-imidazolecarboxylate <=> 1-(5'-Phosphoribosyl)-5-amino-4-(N-succinocarboxamide)-imidazole. ATP + 1-(5-Phospho-D-ribosyl)-5-amino-4-imidazolecarboxylate + L-Aspartate <=> ADP + Orthophosphate + 1-(5'-Phosphoribosyl)-5-amino-4-(N-succinocarboxamide)-imidazole (R04591, EC 6.3.2.6). Catalysed by phosphoribosylaminoimidazole-succinocarboxamide synthase: JSQ78_10870.
(9) 1-(5'-Phosphoribosyl)-5-amino-4-(N-succinocarboxamide)-imidazole <=> 1-(5'-Phosphoribosyl)-5-amino-4-imidazolecarboxamide. 1-(5'-Phosphoribosyl)-5-amino-4-(N-succinocarboxamide)-imidazole <=> Fumarate + 1-(5'-Phosphoribosyl)-5-amino-4-imidazolecarboxamide (R04559, EC 4.3.2.2). Catalysed by adenylosuccinate lyase: purB (JSQ78_08820).
(10) 1-(5'-Phosphoribosyl)-5-amino-4-imidazolecarboxamide => 1-(5'-Phosphoribosyl)-5-formamido-4-imidazolecarboxamide. 10-Formyltetrahydrofolate + 1-(5'-Phosphoribosyl)-5-amino-4-imidazolecarboxamide <=> Tetrahydrofolate + 1-(5'-Phosphoribosyl)-5-formamido-4-imidazolecarboxamide (R04560, EC 2.1.2.3). Catalysed by phosphoribosylaminoimidazolecarboxamide formyltransferase / IMP cyclohydrolase: purH (JSQ78_06595).
(11) 1-(5'-Phosphoribosyl)-5-formamido-4-imidazolecarboxamide <=> IMP. IMP + H2O <=> 1-(5'-Phosphoribosyl)-5-formamido-4-imidazolecarboxamide (R01127, EC 3.5.4.10). Catalysed by phosphoribosylaminoimidazolecarboxamide formyltransferase / IMP cyclohydrolase: purH.

Guanine ribonucleotide biosynthesis, IMP => GDP,GTP (module M00050, complete in this genome)
(1) IMP => Xanthosine 5'-phosphate. IMP + NAD+ + H2O <=> Xanthosine 5'-phosphate + NADH + H+ (R01130, EC 1.1.1.205). Catalysed by IMP dehydrogenase: JSQ78_06730, guaB (JSQ78_06750).
(2) Xanthosine 5'-phosphate => GMP. ATP + Xanthosine 5'-phosphate + Ammonia <=> AMP + Diphosphate + GMP (R01230, EC 6.3.5.2). Catalysed by GMP synthase (glutamine-hydrolysing): JSQ78_03935, guaA (JSQ78_06710). Alternatively: ATP + Xanthosine 5'-phosphate + L-Glutamine + H2O <=> AMP + Diphosphate + GMP + L-Glutamate (R01231, EC 6.3.5.2). Catalysed by GMP synthase (glutamine-hydrolysing): JSQ78_03935, guaA.
(3) GMP <=> GDP. ATP + GMP <=> ADP + GDP (R00332, EC 2.7.4.8). Catalysed by guanylate kinase: gmk (JSQ78_02235).
(4) GDP <=> GTP. ATP + GDP <=> ADP + GTP (R00330, EC 2.7.4.6). Catalysed by nucleoside-diphosphate kinase: ndk (JSQ78_03440).

Adenine ribonucleotide biosynthesis, IMP => ADP,ATP (module M00049, complete in this genome)
(1) IMP => N6-(1,2-Dicarboxyethyl)-AMP. GTP + IMP + L-Aspartate <=> GDP + Orthophosphate + N6-(1,2-Dicarboxyethyl)-AMP (R01135, EC 6.3.4.4). Catalysed by adenylosuccinate synthase: JSQ78_10795.
(2) N6-(1,2-Dicarboxyethyl)-AMP => AMP. N6-(1,2-Dicarboxyethyl)-AMP <=> Fumarate + AMP (R01083, EC 4.3.2.2). Catalysed by adenylosuccinate lyase: purB.
(3) AMP <=> ADP. ATP + AMP <=> 2 ADP (R00127, EC 2.7.4.3). Catalysed by adenylate kinase: JSQ78_07005.
(4) ADP <=> ATP. ATP + NDP <=> ADP + Nucleoside triphosphate (R00331, EC 2.7.4.6). Catalysed by nucleoside-diphosphate kinase: ndk.

Deoxyribonucleotide biosynthesis, ADP/GDP/CDP/UDP => dATP/dGTP/dCTP/dUTP (module M00053, complete in this genome)
(1) ADP => dADP. dADP + Thioredoxin disulfide + H2O <=> Thioredoxin + ADP (R02017, EC 1.17.4.1). Catalysed by ribonucleoside-diphosphate reductase alpha chain: nrdE (JSQ78_09580); ribonucleoside-diphosphate reductase beta chain: nrdF (JSQ78_09575).
(2) dADP <=> dATP. ATP + dADP <=> ADP + dATP (R01137, EC 2.7.4.6). Catalysed by nucleoside-diphosphate kinase: ndk.
(3) New starting compound: GDP => dGDP. dGDP + Thioredoxin disulfide + H2O <=> GDP + Thioredoxin (R02019, EC 1.17.4.1). Catalysed by ribonucleoside-diphosphate reductase alpha chain: nrdE; ribonucleoside-diphosphate reductase beta chain: nrdF.
(4) dGDP <=> dGTP. ATP + dGDP <=> ADP + dGTP (R01857, EC 2.7.4.6). Catalysed by nucleoside-diphosphate kinase: ndk.
(5) New starting compound: CDP => dCDP. dCDP + Thioredoxin disulfide + H2O <=> Thioredoxin + CDP (R02024, EC 1.17.4.1). Catalysed by ribonucleoside-diphosphate reductase alpha chain: nrdE; ribonucleoside-diphosphate reductase beta chain: nrdF.
(6) dCDP => dCTP. ATP + dCDP <=> ADP + dCTP (R02326, EC 2.7.4.6). Catalysed by nucleoside-diphosphate kinase: ndk.
(7) New starting compound: UDP => dUDP. dUDP + Thioredoxin disulfide + H2O <=> Thioredoxin + UDP (R02018, EC 1.17.4.1). Catalysed by ribonucleoside-diphosphate reductase alpha chain: nrdE; ribonucleoside-diphosphate reductase beta chain: nrdF.
(8) dUDP => dUTP. ATP + dUDP <=> ADP + dUTP (R02331, EC 2.7.4.6). Catalysed by nucleoside-diphosphate kinase: ndk.

Adenine ribonucleotide degradation, AMP => Urate (module M00958, partly present)
(1) AMP => IMP. Reaction R00181. No gene is listed for this step.
(2) IMP => Inosine. IMP + H2O <=> Inosine + Orthophosphate (R01126, EC 3.1.3.5). Catalysed by 5'-nucleotidase: JSQ78_07415; 5'-nucleotidase: JSQ78_10700; 5'/3'-nucleotidase: JSQ78_11990.
(3) From the substrate of step 1: AMP => Adenosine. AMP + H2O <=> Adenosine + Orthophosphate (R00183, EC 3.1.3.5). Catalysed by 5'-nucleotidase: JSQ78_07415; 5'-nucleotidase: JSQ78_10700; 5'/3'-nucleotidase: JSQ78_11990.
(4) Adenosine => Inosine. Adenosine + H2O <=> Inosine + Ammonia (R01560, EC 3.5.4.4). Catalysed by adenosine deaminase: JSQ78_12135.
(5) Inosine <=> Hypoxanthine. Inosine + Orthophosphate <=> Hypoxanthine + alpha-D-Ribose 1-phosphate (R01863, EC 2.4.2.1). Catalysed by purine-nucleoside phosphorylase: JSQ78_12150.
(6) Hypoxanthine => Xanthine. Reaction R01768 or R01769. No gene is listed for this step.
(7) Xanthine => Urate. Reaction R02103 or R02107. No gene is listed for this step.

Guanine ribonucleotide degradation, GMP => Urate (module M00959, partly present)
(1) GMP => Guanosine. GMP + H2O <=> Guanosine + Orthophosphate (R01227, EC 3.1.3.5). Catalysed by 5'-nucleotidase: JSQ78_07415; 5'-nucleotidase: JSQ78_10700; 5'/3'-nucleotidase: JSQ78_11990.
(2) Guanosine <=> Guanine. Guanosine + Orthophosphate <=> Guanine + alpha-D-Ribose 1-phosphate (R02147, EC 2.4.2.1). Catalysed by purine-nucleoside phosphorylase: JSQ78_12150.
(3) Guanine => Xanthine. Reaction R01676. No gene is listed for this step.
(4) Xanthine => Urate. Reaction R02103 or R02107. No gene is listed for this step.

Further reactions
* D-Ribose 5-phosphate => 5-Phospho-alpha-D-ribose 1-diphosphate. ATP + D-Ribose 5-phosphate <=> AMP + 5-Phospho-alpha-D-ribose 1-diphosphate (R01049, EC 2.7.6.1). Catalysed by ribose-phosphate pyrophosphokinase: JSQ78_12450.
* 1-(5'-Phosphoribosyl)-5-amino-4-imidazolecarboxamide <=> 5-Amino-4-imidazolecarboxyamide. 1-(5'-Phosphoribosyl)-5-amino-4-imidazolecarboxamide + Diphosphate <=> 5-Amino-4-imidazolecarboxyamide + 5-Phospho-alpha-D-ribose 1-diphosphate (R04378, EC 2.4.2.7). Catalysed by adenine phosphoribosyltransferase: JSQ78_08450.
* Hypoxanthine => IMP. IMP + Diphosphate <=> Hypoxanthine + 5-Phospho-alpha-D-ribose 1-diphosphate (R01132, EC 2.4.2.8). Catalysed by hypoxanthine phosphoribosyltransferase: hpt (JSQ78_07540).
* Adenine <=> Deoxyadenosine. Deoxyadenosine + Orthophosphate <=> Adenine + 2-Deoxy-D-ribose 1-phosphate (R02557, EC 2.4.2.1). Catalysed by purine-nucleoside phosphorylase: JSQ78_12150.
* dAMP <=> dADP. ATP + dAMP <=> ADP + dADP (R01547, EC 2.7.4.3). Catalysed by adenylate kinase: JSQ78_07005.
* dAMP <=> Deoxyadenosine. dAMP + H2O <=> Deoxyadenosine + Orthophosphate (R02088, EC 3.1.3.5). Catalysed by 5'-nucleotidase: JSQ78_07415; 5'-nucleotidase: JSQ78_10700; 5'/3'-nucleotidase: JSQ78_11990.
* Deoxyadenosine => Deoxyinosine. Deoxyadenosine + H2O <=> Deoxyinosine + Ammonia (R02556, EC 3.5.4.4). Catalysed by adenosine deaminase: JSQ78_12135.
* Deoxyinosine <=> Hypoxanthine. Deoxyinosine + Orthophosphate <=> Hypoxanthine + 2-Deoxy-D-ribose 1-phosphate (R02748, EC 2.4.2.1). Catalysed by purine-nucleoside phosphorylase: JSQ78_12150.
* AMP <=> Adenine. AMP + Diphosphate <=> Adenine + 5-Phospho-alpha-D-ribose 1-diphosphate (R00190, EC 2.4.2.7). Catalysed by adenine phosphoribosyltransferase: JSQ78_08450.
* Adenosine <=> Adenine. Adenosine + Orthophosphate <=> Adenine + alpha-D-Ribose 1-phosphate (R01561, EC 2.4.2.1). Catalysed by purine-nucleoside phosphorylase: JSQ78_12150.
* Xanthine => Xanthosine 5'-phosphate. Xanthosine 5'-phosphate + Diphosphate <=> Xanthine + 5-Phospho-alpha-D-ribose 1-diphosphate (R02142, EC 2.4.2.8). Catalysed by hypoxanthine phosphoribosyltransferase: hpt.
* Xanthosine 5'-phosphate => Xanthosine. Xanthosine 5'-phosphate + H2O <=> Xanthosine + Orthophosphate (R02719, EC 3.1.3.5). Catalysed by 5'-nucleotidase: JSQ78_07415; 5'-nucleotidase: JSQ78_10700; 5'/3'-nucleotidase: JSQ78_11990.
* Xanthosine <=> Xanthine. Xanthosine + Orthophosphate <=> Xanthine + alpha-D-Ribose 1-phosphate (R02297, EC 2.4.2.1). Catalysed by purine-nucleoside phosphorylase: JSQ78_12150.
* ADP => P1,P4-Bis(5'-adenosyl)tetraphosphate. ADP + ATP <=> Orthophosphate + P1,P4-Bis(5'-adenosyl)tetraphosphate (R00126, EC 2.7.7.53). Catalysed by ATP adenylyltransferase: JSQ78_02040.
* 3',5'-Cyclic AMP => AMP. 3',5'-Cyclic AMP + H2O <=> AMP (R00191, EC 3.1.4.53). Catalysed by 3',5'-cyclic-AMP phosphodiesterase: JSQ78_01015, JSQ78_08545.
* GMP => IMP. IMP + Ammonia + NADP+ <=> GMP + NADPH + H+ (R01134, EC 1.7.1.7). Catalysed by GMP reductase: JSQ78_00780.
* Guanine => GMP. GMP + Diphosphate <=> Guanine + 5-Phospho-alpha-D-ribose 1-diphosphate (R01229, EC 2.4.2.8). Catalysed by hypoxanthine phosphoribosyltransferase: hpt.
* dGTP => dGMP. dGTP + H2O <=> dGMP + Diphosphate (R01855, EC 3.6.1.-). Catalysed by XTP/dITP diphosphohydrolase: rdgB (JSQ78_00180).
* dGMP <=> Deoxyguanosine. dGMP + H2O <=> Deoxyguanosine + Orthophosphate (R01968, EC 3.1.3.5). Catalysed by 5'-nucleotidase: JSQ78_07415; 5'-nucleotidase: JSQ78_10700; 5'/3'-nucleotidase: JSQ78_11990.
* dGMP <=> dGDP. ATP + dGMP <=> ADP + dGDP (R02090, EC 2.7.4.8). Catalysed by guanylate kinase: gmk.
* N6-Succino-2-amino-2'-deoxyadenylate => dZMP. N6-Succino-2-amino-2'-deoxyadenylate <=> dZMP + Fumarate (R12851, EC 4.3.2.2). Catalysed by adenylosuccinate lyase: purB.
* dZMP => dZDP. dZMP + ATP <=> dZDP + ADP (R12852, EC 2.7.4.8). Catalysed by guanylate kinase: gmk.
* dZDP => dZTP. dZDP + ATP <=> dZTP + ADP (R12853, EC 2.7.4.6). Catalysed by nucleoside-diphosphate kinase: ndk.
* Deoxyguanosine <=> Guanine. Deoxyguanosine + Orthophosphate <=> Guanine + 2-Deoxy-D-ribose 1-phosphate (R01969, EC 2.4.2.1). Catalysed by purine-nucleoside phosphorylase: JSQ78_12150.
* dGTP => Deoxyguanosine. dGTP + H2O <=> Deoxyguanosine + Triphosphate (R01856, EC 3.1.5.1). Catalysed by dGTPase: JSQ78_01565.
* GTP => Guanosine 3'-diphosphate 5'-triphosphate. ATP + GTP <=> AMP + Guanosine 3'-diphosphate 5'-triphosphate (R00429, EC 2.7.6.5). Catalysed by GTP diphosphokinase / guanosine-3',5'-bis(diphosphate) 3'-diphosphatase: JSQ78_02105.
* Guanosine 3'-diphosphate 5'-triphosphate <=> Guanosine 3',5'-bis(diphosphate). Guanosine 3'-diphosphate 5'-triphosphate + H2O <=> Guanosine 3',5'-bis(diphosphate) + Orthophosphate (R03409, EC 3.6.1.11, 3.6.1.40). Catalysed by exopolyphosphatase / guanosine-5'-triphosphate,3'-diphosphate pyrophosphatase: JSQ78_02515.
* Guanosine 3',5'-bis(diphosphate) <=> GDP. Guanosine 3',5'-bis(diphosphate) + H2O <=> GDP + Diphosphate (R00336, EC 3.1.7.2). Catalysed by GTP diphosphokinase / guanosine-3',5'-bis(diphosphate) 3'-diphosphatase: JSQ78_02105.
* IDP <=> ITP. ATP + IDP <=> ADP + ITP (R00722, EC 2.7.4.6). Catalysed by nucleoside-diphosphate kinase: ndk.
* ITP => IMP. ITP + H2O <=> IMP + Diphosphate (R00720, EC 3.6.1.66). Catalysed by XTP/dITP diphosphohydrolase: rdgB.
* alpha-D-Ribose 1-phosphate <=> D-Ribose 5-phosphate (R01057, EC 5.4.2.2). Catalysed by phosphoglucomutase: JSQ78_11080.
* XTP => Xanthosine 5'-phosphate. XTP + H2O <=> Xanthosine 5'-phosphate + Diphosphate (R02720, EC 3.6.1.66). Catalysed by XTP/dITP diphosphohydrolase: rdgB.
* dIDP <=> dITP. ATP + dIDP <=> ADP + dITP (R03530, EC 2.7.4.6). Catalysed by nucleoside-diphosphate kinase: ndk.
* dITP => 2'-Deoxyinosine 5'-phosphate. dITP + H2O <=> 2'-Deoxyinosine 5'-phosphate + Diphosphate (R03531, EC 3.6.1.66). Catalysed by XTP/dITP diphosphohydrolase: rdgB.
* 3'-AMP => Adenosine. 3'-AMP + H2O <=> Adenosine + Orthophosphate (R01562, EC 3.1.3.6). Catalysed by 5'/3'-nucleotidase: JSQ78_11990.
* Guanosine 3'-phosphate => Guanosine. Guanosine 3'-phosphate + H2O <=> Guanosine + Orthophosphate (R02148, EC 3.1.3.6). Catalysed by 5'/3'-nucleotidase: JSQ78_11990.
* Adenylyl sulfate => P1,P4-Bis(5'-adenosyl)tetraphosphate. Adenylyl sulfate + ATP <=> Sulfate + P1,P4-Bis(5'-adenosyl)tetraphosphate (R01618, EC 2.7.7.53). Catalysed by ATP adenylyltransferase: JSQ78_02040.

Modules complete in this genome
* De novo purine biosynthesis, PRPP + glutamine => IMP (M00048)
* Adenine ribonucleotide biosynthesis, IMP => ADP,ATP (M00049)
* Guanine ribonucleotide biosynthesis, IMP => GDP,GTP (M00050)
* Deoxyribonucleotide biosynthesis, ADP/GDP/CDP/UDP => dATP/dGTP/dCTP/dUTP (M00053)
* PRPP biosynthesis, ribose-5P => PRPP (M00005)
